Pathway: Metabolic pathways - Saxibacter everestensis (part 4 of 7)
KEGG pathway sevr01100
Organism: Saxibacter everestensis (Prokaryotes > Bacteria > Actinomycetota > Saxibacter)
Projected from a reference pathway through KEGG orthologs, so not all of it need apply to this organism.

[Pyridoxal phosphate biosynthesis, erythrose-4P => pyridoxal-P (module M00124, partly present)]
(3) 2-Oxo-3-hydroxy-4-phosphobutanoate <=> O-Phospho-4-hydroxy-L-threonine. O-Phospho-4-hydroxy-L-threonine + 2-Oxoglutarate <=> 2-Oxo-3-hydroxy-4-phosphobutanoate + L-Glutamate (R05085, EC 2.6.1.52). Catalysed by phosphoserine aminotransferase: serC.
(4) O-Phospho-4-hydroxy-L-threonine <=> 2-Amino-3-oxo-4-phosphonooxybutyrate. O-Phospho-4-hydroxy-L-threonine + NAD+ <=> 2-Amino-3-oxo-4-phosphonooxybutyrate + NADH + H+ (R05681, EC 1.1.1.262). Catalysed by 4-hydroxythreonine-4-phosphate dehydrogenase: LWF01_01935.
(5) 2-Amino-3-oxo-4-phosphonooxybutyrate <=> 3-Amino-2-oxopropyl phosphate. 2-Amino-3-oxo-4-phosphonooxybutyrate <=> 3-Amino-2-oxopropyl phosphate + CO2 (R07406, EC 1.1.1.262). Catalysed by 4-hydroxythreonine-4-phosphate dehydrogenase: LWF01_01935.
(6) 3-Amino-2-oxopropyl phosphate <=> Pyridoxine phosphate. Reaction R05838. No gene is listed for this step.
(7) Pyridoxine phosphate <=> Pyridoxal phosphate. Pyridoxine phosphate + Oxygen <=> Hydrogen peroxide + Pyridoxal phosphate (R00278, EC 1.4.3.5). Catalysed by pyridoxamine 5'-phosphate oxidase: pdxH (LWF01_02530).

[Fatty acid biosynthesis, initiation (module M00082, partly present)]
(1) Acetyl-CoA <=> Malonyl-CoA. ATP + Acetyl-CoA + HCO3- <=> ADP + Orthophosphate + Malonyl-CoA (R00742, EC 6.4.1.2). Catalysed by acetyl-CoA/propionyl-CoA/long-chain acyl-CoA carboxylase, biotin carboxylase, biotin carboxyl carrier protein: LWF01_11050.
(2) Malonyl-CoA <=> Malonyl-[acyl-carrier protein]. Malonyl-CoA + Acyl-carrier protein <=> CoA + Malonyl-[acyl-carrier protein] (R01626, EC 2.3.1.39). Catalysed by [acyl-carrier-protein] S-malonyltransferase: LWF01_06600.
(3) From the substrate of step 1: Acetyl-CoA <=> Acetyl-[acyl-carrier protein]. Reaction R01624. No gene is listed for this step.
(4) Acetyl-[acyl-carrier protein] + Malonyl-[acyl-carrier protein] <=> Acetoacetyl-[acp]. Acetyl-[acyl-carrier protein] + Malonyl-[acyl-carrier protein] <=> Acetoacetyl-[acp] + CO2 + Acyl-carrier protein (R04355, EC 2.3.1.179). Catalysed by 3-oxoacyl-[acyl-carrier-protein] synthase II: LWF01_06585.
Alternative to steps 3-4: Acetyl-CoA + Malonyl-[acyl-carrier protein] <=> Acetoacetyl-[acp]. Acetyl-CoA + Malonyl-[acyl-carrier protein] <=> Acetoacetyl-[acp] + CoA + CO2 (R10707, EC 2.3.1.180). Catalysed by 3-oxoacyl-[acyl-carrier-protein] synthase III: LWF01_06595.

[Semi-phosphorylative Entner-Doudoroff pathway, gluconate => glycerate-3P (module M00308, partly present)]
(1) D-Gluconic acid <=> 2-Dehydro-3-deoxy-D-gluconate. Reaction R01538. No gene is listed for this step.
(2) 2-Dehydro-3-deoxy-D-gluconate <=> 2-Dehydro-3-deoxy-6-phospho-D-gluconate. ATP + 2-Dehydro-3-deoxy-D-gluconate <=> ADP + 2-Dehydro-3-deoxy-6-phospho-D-gluconate (R01541, EC 2.7.1.45). Catalysed by 2-dehydro-3-deoxygluconokinase: LWF01_15640.
(3) 2-Dehydro-3-deoxy-6-phospho-D-gluconate <=> D-Glyceraldehyde 3-phosphate + Pyruvate (R05605, EC 4.1.2.14). Catalysed by 2-dehydro-3-deoxyphosphogluconate aldolase / (4S)-4-hydroxy-2-oxoglutarate aldolase: LWF01_15645.
(4) D-Glyceraldehyde 3-phosphate <=> 3-Phospho-D-glyceroyl phosphate. Reaction R01061 (LWF01_07870, gap), as in step 6 of module M00001.
(5) 3-Phospho-D-glyceroyl phosphate <=> 3-Phospho-D-glycerate. Reaction R01512 (LWF01_08280), as in step 7 of module M00001.

[Molybdenum cofactor biosynthesis, GTP => molybdenum cofactor (module M00880, partly present)]
(1) GTP <=> (8S)-3',8-Cyclo-7,8-dihydroguanosine 5'-triphosphate. GTP + S-Adenosyl-L-methionine + Reduced acceptor <=> (8S)-3',8-Cyclo-7,8-dihydroguanosine 5'-triphosphate + 5'-Deoxyadenosine + L-Methionine + Acceptor (R09394, EC 4.1.99.22). Catalysed by GTP 3',8-cyclase: moaA (LWF01_02250).
(2) (8S)-3',8-Cyclo-7,8-dihydroguanosine 5'-triphosphate <=> Precursor Z. (8S)-3',8-Cyclo-7,8-dihydroguanosine 5'-triphosphate + H2O <=> Precursor Z + Diphosphate (R11372, EC 4.6.1.17). Catalysed by cyclic pyranopterin monophosphate synthase: moaC (LWF01_02630).
(3) Precursor Z <=> Molybdopterin. Precursor Z + 2 Thiocarboxy-[sulfur-carrier protein] <=> Molybdopterin + 2 Sulfur-carrier protein (R09395, EC 2.8.1.12). Catalysed by molybdopterin synthase catalytic subunit: LWF01_02240.
(4) Molybdopterin <=> Adenylated molybdopterin. Reaction R09726. No gene is listed for this step.
(5) Adenylated molybdopterin <=> Molybdoenzyme molybdenum cofactor. Adenylated molybdopterin + Molybdate <=> Molybdoenzyme molybdenum cofactor + AMP + H2O (R09735, EC 2.10.1.1). Catalysed by molybdopterin molybdotransferase: LWF01_02625, LWF01_11030.

[Phenylalanine biosynthesis, chorismate => phenylpyruvate => phenylalanine (module M00024, partly present)]
(1) Chorismate <=> Prephenate (R01715, EC 5.4.99.5). Catalysed by chorismate mutase: LWF01_09625.
(2) Prephenate <=> Phenylpyruvate. Prephenate <=> Phenylpyruvate + H2O + CO2 (R01373, EC 4.2.1.51, 4.2.1.91). Catalysed by cyclohexadienyl dehydratase: LWF01_14835; prephenate dehydratase: pheA (LWF01_14155).
(3) Phenylpyruvate <=> L-Phenylalanine. L-Phenylalanine + 2-Oxoglutarate <=> Phenylpyruvate + L-Glutamate (R00694, EC 2.6.1.9). Catalysed by histidinol-phosphate aminotransferase: LWF01_05065, LWF01_13610, hisC.

[Tyrosine biosynthesis, chorismate => HPP => tyrosine (module M00025, partly present)]
(1) Chorismate <=> Prephenate. Reaction R01715 (LWF01_09625), as in step 1 of module M00024.
(2) Prephenate <=> 3-(4-Hydroxyphenyl)pyruvate. Prephenate + NAD+ <=> 3-(4-Hydroxyphenyl)pyruvate + CO2 + NADH + H+ (R01728, EC 1.3.1.12). Catalysed by prephenate dehydrogenase: LWF01_05340.
(3) 3-(4-Hydroxyphenyl)pyruvate <=> L-Tyrosine. L-Tyrosine + 2-Oxoglutarate <=> 3-(4-Hydroxyphenyl)pyruvate + L-Glutamate (R00734, EC 2.6.1.9). Catalysed by histidinol-phosphate aminotransferase: LWF01_05065, LWF01_13610, hisC.

[GABA (gamma-Aminobutyrate) shunt (module M00027, partly present)]
(1) L-Glutamate <=> 4-Aminobutanoate. Reaction R00261. No gene is listed for this step.
(2) 4-Aminobutanoate <=> Succinate semialdehyde. 4-Aminobutanoate + 2-Oxoglutarate <=> Succinate semialdehyde + L-Glutamate (R01648, EC 2.6.1.19). Catalysed by 4-aminobutyrate aminotransferase: LWF01_14590; 4-aminobutyrate aminotransferase / (S)-3-amino-2-methylpropionate transaminase / 5-aminovalerate transaminase: gabT.
(3) Succinate semialdehyde <=> Succinate. Succinate semialdehyde + NAD+ + H2O <=> Succinate + NADH + H+ (R00713, EC 1.2.1.16). Catalysed by succinate-semialdehyde dehydrogenase / glutarate-semialdehyde dehydrogenase: LWF01_09220, LWF01_14580, LWF01_16355, LWF01_18455. Alternatively: Succinate semialdehyde + NADP+ + H2O <=> Succinate + NADPH + H+ (R00714, EC 1.2.1.16, 1.2.1.79). Catalysed by succinate-semialdehyde dehydrogenase / glutarate-semialdehyde dehydrogenase: LWF01_09220, LWF01_14580, LWF01_16355, LWF01_18455.

[Methionine degradation (module M00035, partly present)]
(1) L-Methionine <=> S-Adenosyl-L-methionine. Orthophosphate + Diphosphate + S-Adenosyl-L-methionine <=> ATP + L-Methionine + H2O (R00177, EC 2.5.1.6). Catalysed by S-adenosylmethionine synthetase: metK (LWF01_08610).
(2) S-Adenosyl-L-methionine <=> S-Adenosyl-L-homocysteine. Reaction R04858. No gene is listed for this step.
(3) S-Adenosyl-L-homocysteine <=> L-Homocysteine. S-Adenosyl-L-homocysteine + H2O <=> Adenosine + L-Homocysteine (R00192, EC 3.13.2.1). Catalysed by adenosylhomocysteinase: ahcY (LWF01_11230).
(4) L-Serine + L-Homocysteine <=> L-Cystathionine. L-Serine + L-Homocysteine <=> L-Cystathionine + H2O (R01290, EC 4.2.1.22). Catalysed by cystathionine beta-synthase: LWF01_01275.

[Histidine degradation, histidine => N-formiminoglutamate => glutamate (module M00045, partly present)]
(1) L-Histidine <=> Urocanate. L-Histidine <=> Urocanate + Ammonia (R01168, EC 4.3.1.3). Catalysed by histidine ammonia-lyase: hutH (LWF01_05360).
(2) Urocanate <=> 4-Imidazolone-5-propanoate. 4-Imidazolone-5-propanoate <=> Urocanate + H2O (R02914, EC 4.2.1.49). Catalysed by urocanate hydratase: LWF01_05425.
(3) 4-Imidazolone-5-propanoate <=> N-Formimino-L-glutamate. 4-Imidazolone-5-propanoate + H2O <=> N-Formimino-L-glutamate (R02288, EC 3.5.2.7). Catalysed by imidazolonepropionase: hutI (LWF01_05440).
(4) N-Formimino-L-glutamate <=> N-Formyl-L-glutamate. Reaction R02286. No gene is listed for this step.
(5) N-Formyl-L-glutamate <=> L-Glutamate. Reaction R00525. No gene is listed for this step.

[Isoleucine biosynthesis, pyruvate => 2-oxobutanoate (module M00535, partly present)]
(1) Pyruvate <=> (R)-2-Methylmalate. Reaction R07399. No gene is listed for this step.
(2) (R)-2-Methylmalate <=> 2-Methylmaleate. (R)-2-Methylmalate <=> 2-Methylmaleate + H2O (R03896, EC 4.2.1.35). Catalysed by 3-isopropylmalate/(R)-2-methylmalate dehydratase large subunit: leuC; 3-isopropylmalate/(R)-2-methylmalate dehydratase small subunit: leuD.
(3) 2-Methylmaleate <=> D-erythro-3-Methylmalate. 2-Methylmaleate + H2O <=> D-erythro-3-Methylmalate (R03898, EC 4.2.1.35). Catalysed by 3-isopropylmalate/(R)-2-methylmalate dehydratase large subunit: leuC; 3-isopropylmalate/(R)-2-methylmalate dehydratase small subunit: leuD.
(4) D-erythro-3-Methylmalate <=> 2-Oxobutanoate. 2-Oxobutanoate + CO2 + NADH + H+ <=> D-erythro-3-Methylmalate + NAD+ (R00994, EC 1.1.1.85). Catalysed by 3-isopropylmalate dehydrogenase: LWF01_04435.

[Betaine degradation, bacteria, betaine => pyruvate (module M00975, partly present)]
(1) Betaine <=> N,N-Dimethylglycine. Reaction R13016. No gene is listed for this step.
(2) N,N-Dimethylglycine <=> Sarcosine. Reaction R01564 or R01565 or R13028. No gene is listed for this step.
(3) Sarcosine <=> Glycine. Sarcosine + H2O + Oxygen <=> Glycine + Formaldehyde + Hydrogen peroxide (R00610, EC 1.5.3.1). Catalysed by sarcosine oxidase: solA (LWF01_16470).
(4) Glycine <=> L-Serine. Reaction R00945 (glyA), as in step 1 of module M00140.
(5) L-Serine <=> Pyruvate. L-Serine <=> Pyruvate + Ammonia (R00220, EC 4.3.1.17, 4.3.1.19). Catalysed by L-serine dehydratase: LWF01_14790; threonine dehydratase: LWF01_07235, ilvA (LWF01_11010).

[Hydroxyproline degradation, trans-4-hydroxy-L-proline => 2-oxoglutarate (module M00948, partly present)]
(1) Hydroxyproline <=> cis-4-Hydroxy-D-proline. Reaction R03296. No gene is listed for this step.
(2) cis-4-Hydroxy-D-proline <=> 1-Pyrroline-4-hydroxy-2-carboxylate. cis-4-Hydroxy-D-proline + Acceptor <=> 1-Pyrroline-4-hydroxy-2-carboxylate + Reduced acceptor (R11428, EC 1.5.99.-). Catalysed by D-hydroxyproline dehydrogenase subunit beta: LWF01_16045; D-hydroxyproline dehydrogenase subunit alpha: LWF01_16035.
(3) 1-Pyrroline-4-hydroxy-2-carboxylate <=> 2,5-Dioxopentanoate. 1-Pyrroline-4-hydroxy-2-carboxylate + H2O <=> 2,5-Dioxopentanoate + Ammonia (R02280, EC 3.5.4.22). Catalysed by 1-pyrroline-4-hydroxy-2-carboxylate deaminase: LWF01_16030.
(4) 2,5-Dioxopentanoate <=> 2-Oxoglutarate. 2,5-Dioxopentanoate + NADP+ + H2O <=> 2-Oxoglutarate + NADPH + H+ (R00264, EC 1.2.1.26, 1.2.1.3). Catalysed by aldehyde dehydrogenase (NAD+): LWF01_01105, LWF01_01310, LWF01_02155; 2,5-dioxopentanoate dehydrogenase: LWF01_16050.

[Thiamine salvage pathway, HMP/HET => TMP (module M00899, partly present)]
(1) 5-(2-Hydroxyethyl)-4-methylthiazole <=> 4-Methyl-5-(2-phosphooxyethyl)thiazole. Reaction R04448. No gene is listed for this step.
(2) New starting compound: 4-Amino-5-hydroxymethyl-2-methylpyrimidine <=> 4-Amino-2-methyl-5-(phosphooxymethyl)pyrimidine. ATP + 4-Amino-5-hydroxymethyl-2-methylpyrimidine <=> ADP + 4-Amino-2-methyl-5-(phosphooxymethyl)pyrimidine (R03471, EC 2.7.1.49). Catalysed by hydroxymethylpyrimidine/phosphomethylpyrimidine kinase: thiD.
(3) 4-Amino-2-methyl-5-(phosphooxymethyl)pyrimidine <=> 4-Amino-5-hydroxymethyl-2-methylpyrimidine diphosphate. Reaction R04509 (thiD), as in step 7 of module M00895.
(4) 4-Amino-5-hydroxymethyl-2-methylpyrimidine diphosphate + 4-Methyl-5-(2-phosphooxyethyl)thiazole <=> Thiamin monophosphate. 4-Amino-5-hydroxymethyl-2-methylpyrimidine diphosphate + 4-Methyl-5-(2-phosphooxyethyl)thiazole <=> Diphosphate + Thiamin monophosphate (R03223, EC 2.5.1.3). Catalysed by thiamine-phosphate pyrophosphorylase: thiE.

[GABA biosynthesis, eukaryotes, putrescine => GABA (module M00135, partly present)]
(1) Putrescine <=> N-Acetylputrescine. Reaction R01156. No gene is listed for this step.
(2) N-Acetylputrescine <=> N4-Acetylaminobutanal. N-Acetylputrescine + H2O + Oxygen <=> N4-Acetylaminobutanal + Ammonia + Hydrogen peroxide (R04025, EC 1.4.3.4). Catalysed by monoamine oxidase: LWF01_15740.
(3) N4-Acetylaminobutanal <=> 4-Acetamidobutanoate. N4-Acetylaminobutanal + NAD+ + H2O <=> 4-Acetamidobutanoate + NADH + H+ (R05050, EC 1.2.1.3). Catalysed by aldehyde dehydrogenase (NAD+): LWF01_01105, LWF01_01310, LWF01_02155.
(4) 4-Acetamidobutanoate <=> 4-Aminobutanoate. Reaction R01987. No gene is listed for this step.

[GDP-DDmanHep biosynthesis, sedoheptulose-7P => GDP-DDmanHep (module M01028, partly present)]
(1) Sedoheptulose 7-phosphate <=> D-glycero-alpha-D-manno-Heptose 7-phosphate (R09769, EC 5.3.1.28). Catalysed by D-sedoheptulose 7-phosphate isomerase: LWF01_00425.
(2) D-glycero-alpha-D-manno-Heptose 7-phosphate <=> D-glycero-alpha-D-manno-Heptose 1,7-bisphosphate. Reaction R09770. No gene is listed for this step.
(3) D-glycero-alpha-D-manno-Heptose 1,7-bisphosphate <=> D-glycero-alpha-D-manno-Heptose 1-phosphate. D-glycero-alpha-D-manno-Heptose 1,7-bisphosphate + H2O <=> D-glycero-alpha-D-manno-Heptose 1-phosphate + Orthophosphate (R09771, EC 3.1.3.83). Catalysed by D-glycero-D-manno-heptose 1,7-bisphosphate phosphatase: LWF01_00405.
(4) D-glycero-alpha-D-manno-Heptose 1-phosphate <=> GDP-D-glycero-alpha-D-manno-heptose. Reaction R09772. No gene is listed for this step.

[Further reactions]
Acetoacetyl-[acp] <=> (3R)-3-Hydroxybutanoyl-[acyl-carrier protein]. (3R)-3-Hydroxybutanoyl-[acyl-carrier protein] + NADP+ <=> Acetoacetyl-[acp] + NADPH + H+ (R04533, EC 1.1.1.100). Catalysed by 3-oxoacyl-[acyl-carrier protein] reductase: LWF01_07990, LWF01_08120, LWF01_14310, LWF01_14960, LWF01_15490.
Butyryl-[acp] + Malonyl-[acyl-carrier protein] <=> 3-Oxohexanoyl-[acp]. Butyryl-[acp] + Malonyl-[acyl-carrier protein] <=> 3-Oxohexanoyl-[acp] + CO2 + Acyl-carrier protein (R04952, EC 2.3.1.179). Catalysed by 3-oxoacyl-[acyl-carrier-protein] synthase II: LWF01_06585.
3-Oxohexanoyl-[acp] <=> (3R)-3-Hydroxyhexanoyl-[acyl-carrier protein]. (3R)-3-Hydroxyhexanoyl-[acyl-carrier protein] + NADP+ <=> 3-Oxohexanoyl-[acp] + NADPH + H+ (R04953, EC 1.1.1.100). Catalysed by 3-oxoacyl-[acyl-carrier protein] reductase: LWF01_07990, LWF01_08120, LWF01_14310, LWF01_14960, LWF01_15490.
Hexanoyl-[acp] + Malonyl-[acyl-carrier protein] <=> 3-Oxooctanoyl-[acp]. Hexanoyl-[acp] + Malonyl-[acyl-carrier protein] <=> 3-Oxooctanoyl-[acp] + CO2 + Acyl-carrier protein (R04957, EC 2.3.1.179). Catalysed by 3-oxoacyl-[acyl-carrier-protein] synthase II: LWF01_06585.
3-Oxooctanoyl-[acp] <=> (3R)-3-Hydroxyoctanoyl-[acyl-carrier protein]. (3R)-3-Hydroxyoctanoyl-[acyl-carrier protein] + NADP+ <=> 3-Oxooctanoyl-[acp] + NADPH + H+ (R04536, EC 1.1.1.100). Catalysed by 3-oxoacyl-[acyl-carrier protein] reductase: LWF01_07990, LWF01_08120, LWF01_14310, LWF01_14960, LWF01_15490.
Octanoyl-[acp] + Malonyl-[acyl-carrier protein] <=> 3-Oxodecanoyl-[acp]. Octanoyl-[acp] + Malonyl-[acyl-carrier protein] <=> 3-Oxodecanoyl-[acp] + CO2 + Acyl-carrier protein (R04960, EC 2.3.1.179). Catalysed by 3-oxoacyl-[acyl-carrier-protein] synthase II: LWF01_06585.
3-Oxodecanoyl-[acp] <=> (3R)-3-Hydroxydecanoyl-[acyl-carrier protein]. (3R)-3-Hydroxydecanoyl-[acyl-carrier protein] + NADP+ <=> 3-Oxodecanoyl-[acp] + NADPH (R04534, EC 1.1.1.100). Catalysed by 3-oxoacyl-[acyl-carrier protein] reductase: LWF01_07990, LWF01_08120, LWF01_14310, LWF01_14960, LWF01_15490.
Decanoyl-[acp] + Malonyl-[acyl-carrier protein] <=> 3-Oxododecanoyl-[acp]. Decanoyl-[acp] + Malonyl-[acyl-carrier protein] <=> 3-Oxododecanoyl-[acp] + CO2 + Acyl-carrier protein (R04963, EC 2.3.1.179). Catalysed by 3-oxoacyl-[acyl-carrier-protein] synthase II: LWF01_06585.
3-Oxododecanoyl-[acp] <=> (3R)-3-Hydroxydodecanoyl-[acyl-carrier protein]. (3R)-3-Hydroxydodecanoyl-[acyl-carrier protein] + NADP+ <=> 3-Oxododecanoyl-[acp] + NADPH + H+ (R04964, EC 1.1.1.100). Catalysed by 3-oxoacyl-[acyl-carrier protein] reductase: LWF01_07990, LWF01_08120, LWF01_14310, LWF01_14960, LWF01_15490.
Dodecanoyl-[acyl-carrier protein] + Malonyl-[acyl-carrier protein] <=> 3-Oxotetradecanoyl-[acp]. Dodecanoyl-[acyl-carrier protein] + Malonyl-[acyl-carrier protein] <=> 3-Oxotetradecanoyl-[acp] + CO2 + Acyl-carrier protein (R04726, EC 2.3.1.179). Catalysed by 3-oxoacyl-[acyl-carrier-protein] synthase II: LWF01_06585.
3-Oxotetradecanoyl-[acp] <=> (3R)-3-Hydroxytetradecanoyl-[acyl-carrier protein]. (3R)-3-Hydroxytetradecanoyl-[acyl-carrier protein] + NADP+ <=> 3-Oxotetradecanoyl-[acp] + NADPH + H+ (R04566, EC 1.1.1.100). Catalysed by 3-oxoacyl-[acyl-carrier protein] reductase: LWF01_07990, LWF01_08120, LWF01_14310, LWF01_14960, LWF01_15490.
Tetradecanoyl-[acp] + Malonyl-[acyl-carrier protein] <=> 3-Oxohexadecanoyl-[acp]. Tetradecanoyl-[acp] + Malonyl-[acyl-carrier protein] <=> 3-Oxohexadecanoyl-[acp] + CO2 + Acyl-carrier protein (R04968, EC 2.3.1.179). Catalysed by 3-oxoacyl-[acyl-carrier-protein] synthase II: LWF01_06585.
3-Oxohexadecanoyl-[acp] <=> (3R)-3-Hydroxypalmitoyl-[acyl-carrier protein]. (3R)-3-Hydroxypalmitoyl-[acyl-carrier protein] + NADP+ <=> 3-Oxohexadecanoyl-[acp] + NADPH + H+ (R04543, EC 1.1.1.100). Catalysed by 3-oxoacyl-[acyl-carrier protein] reductase: LWF01_07990, LWF01_08120, LWF01_14310, LWF01_14960, LWF01_15490.
3-Hydroxypropionyl-CoA <=> Propenoyl-CoA. 3-Hydroxypropionyl-CoA <=> Propenoyl-CoA + H2O (R03045, EC 4.2.1.17). Catalysed by enoyl-CoA hydratase: LWF01_11845.
Propanoyl-CoA <=> (S)-Methylmalonyl-CoA. ATP + Propanoyl-CoA + HCO3- <=> ADP + Orthophosphate + (S)-Methylmalonyl-CoA (R01859, EC 6.4.1.3). Catalysed by acetyl-CoA/propionyl-CoA/long-chain acyl-CoA carboxylase, biotin carboxylase, biotin carboxyl carrier protein: LWF01_11050; propionyl-CoA/long-chain acyl-CoA carboxylase carboxyl transferase subunit: LWF01_11410.
Long-chain trans-2-enoyl-[acyl-carrier protein] => Long-chain acyl-[acyl-carrier protein]. Long-chain acyl-[acyl-carrier protein] + NAD+ <=> Long-chain trans-2-enoyl-[acyl-carrier protein] + NADH + H+ (R13261, EC 1.3.1.118). Catalysed by meromycolic acid enoyl-[acyl-carrier protein] reductase: fabI (LWF01_08115).
Very-long-chain trans-2-enoyl-[acyl-carrier protein] => Very-long-chain acyl-[acyl-carrier protein]. Very-long-chain acyl-[acyl-carrier protein] + NAD+ <=> Very-long-chain trans-2-enoyl-[acyl-carrier protein] + NADH + H+ (R13265, EC 1.3.1.118). Catalysed by meromycolic acid enoyl-[acyl-carrier protein] reductase: fabI.
Ultra-long-chain mono-unsaturated trans-2-enoyl-[acyl-carrier protein] <=> Ultra-long-chain mono-unsaturated acyl-[acyl-carrier protein]. Ultra-long-chain mono-unsaturated acyl-[acyl-carrier protein] + NAD+ <=> Ultra-long-chain mono-unsaturated trans-2-enoyl-[acyl-carrier protein] + NADH + H+ (R13269, EC 1.3.1.118). Catalysed by meromycolic acid enoyl-[acyl-carrier protein] reductase: fabI.
Ultra-long-chain di-unsaturated trans-2-enoyl-[acyl-carrier protein] <=> Ultra-long-chain di-unsaturated acyl-[acyl-carrier protein]. Ultra-long-chain di-unsaturated acyl-[acyl-carrier protein] + NAD+ <=> Ultra-long-chain di-unsaturated trans-2-enoyl-[acyl-carrier protein] + NADH + H+ (R13273, EC 1.3.1.118). Catalysed by meromycolic acid enoyl-[acyl-carrier protein] reductase: fabI.
Catechol <=> 2-Hydroxymuconate semialdehyde. Catechol + Oxygen <=> 2-Hydroxymuconate semialdehyde (R00816, EC 1.13.11.2). Catalysed by catechol 2,3-dioxygenase: LWF01_09410.
4-Methylcatechol <=> 2-Hydroxy-5-methyl-cis,cis-muconic semialdehyde. 4-Methylcatechol + Oxygen <=> 2-Hydroxy-5-methyl-cis,cis-muconic semialdehyde (R05295, EC 1.13.11.2). Catalysed by catechol 2,3-dioxygenase: LWF01_09410.
OPC8-CoA <=> trans-2-Enoyl-OPC8-CoA. OPC8-CoA + FAD <=> trans-2-Enoyl-OPC8-CoA + FADH2 (R07888, EC 1.3.3.6). Catalysed by acyl-CoA oxidase: LWF01_08005.
3-Oxo-OPC8-CoA <=> OPC6-CoA. OPC6-CoA + Acetyl-CoA <=> CoA + 3-Oxo-OPC8-CoA (R07891, EC 2.3.1.16). Catalysed by acetyl-CoA acyltransferase: LWF01_06225.
OPC6-CoA <=> trans-2-Enoyl-OPC6-CoA. OPC6-CoA + FAD <=> trans-2-Enoyl-OPC6-CoA + FADH2 (R07892, EC 1.3.3.6). Catalysed by acyl-CoA oxidase: LWF01_08005.
3-Oxo-OPC6-CoA <=> OPC4-CoA. OPC4-CoA + Acetyl-CoA <=> CoA + 3-Oxo-OPC6-CoA (R07895, EC 2.3.1.16). Catalysed by acetyl-CoA acyltransferase: LWF01_06225.
OPC4-CoA <=> trans-2-Enoyl-OPC4-CoA. OPC4-CoA + FAD <=> trans-2-Enoyl-OPC4-CoA + FADH2 (R07896, EC 1.3.3.6). Catalysed by acyl-CoA oxidase: LWF01_08005.
3-Oxo-OPC4-CoA <=> (+)-7-Isojasmonic acid CoA. (+)-7-Isojasmonic acid CoA + Acetyl-CoA <=> CoA + 3-Oxo-OPC4-CoA (R07899, EC 2.3.1.16). Catalysed by acetyl-CoA acyltransferase: LWF01_06225.
2-Oxoglutarate <=> L-Glutamate. L-Glutamate + NADP+ + H2O <=> 2-Oxoglutarate + Ammonia + NADPH + H+ (R00248, EC 1.4.1.13, 1.4.1.4). Catalysed by glutamate dehydrogenase (NADP+): gdhA (LWF01_14810); glutamate synthase (NADPH) large chain: gltB (LWF01_08500); glutamate synthase (NADPH) small chain: LWF01_08495.
D-Erythrose 4-phosphate + Glycerone phosphate <=> Sedoheptulose 1,7-bisphosphate. Sedoheptulose 1,7-bisphosphate <=> Glycerone phosphate + D-Erythrose 4-phosphate (R01829, EC 4.1.2.13). Catalysed by fructose-bisphosphate aldolase, class II: LWF01_00355, fbaA.
5-Methylthio-D-ribose <=> S-Methyl-5-thio-D-ribose 1-phosphate. ATP + 5-Methylthio-D-ribose <=> ADP + S-Methyl-5-thio-D-ribose 1-phosphate (R04143, EC 2.7.1.100). Catalysed by 5-methylthioribose kinase: mtnK (LWF01_17245), mtnK (LWF01_17300).
5'-Methylthioadenosine <=> S-Methyl-5-thio-D-ribose 1-phosphate. 5'-Methylthioadenosine + Orthophosphate <=> Adenine + S-Methyl-5-thio-D-ribose 1-phosphate (R01402, EC 2.4.2.28). Catalysed by purine-nucleoside/S-methyl-5'-thioadenosine phosphorylase / adenosine deaminase: pgeF.
S-Methyl-5-thio-D-ribose 1-phosphate <=> S-Methyl-5-thio-D-ribulose 1-phosphate (R04420, EC 5.3.1.23). Catalysed by methylthioribose-1-phosphate isomerase: LWF01_17290.
S-Methyl-5-thio-D-ribulose 1-phosphate <=> 2,3-Diketo-5-methylthiopentyl-1-phosphate. S-Methyl-5-thio-D-ribulose 1-phosphate <=> 2,3-Diketo-5-methylthiopentyl-1-phosphate + H2O (R07392, EC 4.2.1.109). Catalysed by methylthioribulose-1-phosphate dehydratase: mtnB (LWF01_17310).
2,3-Diketo-5-methylthiopentyl-1-phosphate <=> 1,2-Dihydroxy-5-(methylthio)pent-1-en-3-one. 2,3-Diketo-5-methylthiopentyl-1-phosphate + H2O <=> 1,2-Dihydroxy-5-(methylthio)pent-1-en-3-one + Orthophosphate (R07395, EC 3.1.3.77). Catalysed by enolase-phosphatase E1: mtnC (LWF01_17305).
1,2-Dihydroxy-5-(methylthio)pent-1-en-3-one <=> 4-Methylthio-2-oxobutanoic acid. 1,2-Dihydroxy-5-(methylthio)pent-1-en-3-one + Oxygen <=> 4-Methylthio-2-oxobutanoic acid + Formate (R07364, EC 1.13.11.54). Catalysed by 1,2-dihydroxy-3-keto-5-methylthiopentene dioxygenase: LWF01_17250.
Uroporphyrinogen III <=> Precorrin 2. 2 S-Adenosyl-L-methionine + Uroporphyrinogen III <=> 2 S-Adenosyl-L-homocysteine + Precorrin 2 (R03194, EC 2.1.1.107). Catalysed by uroporphyrinogen III methyltransferase / synthase: LWF01_12735.
trans-Anhydromevalonate 5-phosphate <=> Isopentenyl phosphate. trans-Anhydromevalonate 5-phosphate <=> Isopentenyl phosphate + CO2 (R12895, EC 4.1.1.126). Catalysed by flavin prenyltransferase: LWF01_15080.
Dolichyl phosphate D-mannose + [Protein]-L-serine <=> (Man)1 (Ser/Thr)1. Dolichyl phosphate D-mannose + [Protein]-L-serine <=> Dolichyl phosphate + G13027 (R07620, EC 2.4.1.109). Catalysed by dolichyl-phosphate-mannose-protein mannosyltransferase: LWF01_03485.
L-Lysine <=> D-Lysine (R00460, EC 5.1.1.10). Catalysed by amino-acid racemase: LWF01_19080.
L-2-Aminoadipate 6-semialdehyde <=> L-2-Aminoadipate (R13037). Catalysed by L-aminoadipate-semialdehyde dehydrogenase: LWF01_01210.
L-2-Aminoadipate <=> 2-Oxoadipate. L-2-Aminoadipate + 2-Oxoglutarate <=> 2-Oxoadipate + L-Glutamate (R01939, EC 2.6.1.39). Catalysed by 2-aminoadipate transaminase: LWF01_14560, LWF01_17135.
D-Glycerate <=> 2-Phospho-D-glycerate. D-Glycerate + ATP <=> 2-Phospho-D-glycerate + ADP (R08572, EC 2.7.1.165). Catalysed by glycerate 2-kinase: LWF01_14225, LWF01_15210.
2-Phosphoglycolate <=> Glycolate. 2-Phosphoglycolate + H2O <=> Glycolate + Orthophosphate (R01334, EC 3.1.3.18). Catalysed by phosphoglycolate phosphatase: LWF01_08315.
Glycolate + Oxygen <=> Glyoxylate + Hydrogen peroxide (R00475, EC 1.1.3.15). Catalysed by glycolate dehydrogenase FAD-linked subunit: LWF01_04780, LWF01_13670, LWF01_16630.
Glyoxylate + L-Glutamate <=> 2-Oxoglutarate + Glycine. Glycine + 2-Oxoglutarate <=> Glyoxylate + L-Glutamate (R00372, EC 2.6.1.-). Catalysed by 2-aminoadipate transaminase: LWF01_14560, LWF01_17135.
Glyoxylate <=> Glycine. L-Alanine + Glyoxylate <=> Pyruvate + Glycine (R00369, EC 2.6.1.-). Catalysed by 2-aminoadipate transaminase: LWF01_14560, LWF01_17135.
Malonyl-[acp] methyl ester <=> 3-Ketoglutaryl-[acp] methyl ester. Malonyl-[acp] methyl ester + Malonyl-[acyl-carrier protein] <=> 3-Ketoglutaryl-[acp] methyl ester + CO2 + Acyl-carrier protein (R10115, EC 2.3.1.179). Catalysed by 3-oxoacyl-[acyl-carrier-protein] synthase II: LWF01_06585.
3-Ketoglutaryl-[acp] methyl ester <=> 3-Hydroxyglutaryl-[acp] methyl ester. 3-Ketoglutaryl-[acp] methyl ester + NADPH + H+ <=> 3-Hydroxyglutaryl-[acp] methyl ester + NADP+ (R10116, EC 1.1.1.100). Catalysed by 3-oxoacyl-[acyl-carrier protein] reductase: LWF01_07990, LWF01_08120, LWF01_14310, LWF01_14960, LWF01_15490.
Glutaryl-[acp] methyl ester <=> 3-Ketopimeloyl-[acp] methyl ester. Glutaryl-[acp] methyl ester + Malonyl-[acyl-carrier protein] <=> 3-Ketopimeloyl-[acp] methyl ester + CO2 + Acyl-carrier protein (R10119, EC 2.3.1.179). Catalysed by 3-oxoacyl-[acyl-carrier-protein] synthase II: LWF01_06585.
3-Ketopimeloyl-[acp] methyl ester <=> 3-Hydroxypimeloyl-[acp] methyl ester. 3-Ketopimeloyl-[acp] methyl ester + NADPH + H+ <=> 3-Hydroxypimeloyl-[acp] methyl ester + NADP+ (R10120, EC 1.1.1.100). Catalysed by 3-oxoacyl-[acyl-carrier protein] reductase: LWF01_07990, LWF01_08120, LWF01_14310, LWF01_14960, LWF01_15490.
4-Hydroxy-3-polyprenylbenzoate <=> 2-Polyprenylphenol. 2-Polyprenylphenol + CO2 <=> 4-Hydroxy-3-polyprenylbenzoate (R04985, EC 4.1.1.98). Catalysed by flavin prenyltransferase: LWF01_15080.
2-Methoxy-6-all-trans-polyprenyl-1,4-benzoquinol <=> 5-Methoxy-2-methyl-3-(all-trans-polyprenyl)benzene-1,4-diol. S-Adenosyl-L-methionine + 2-Methoxy-6-all-trans-polyprenyl-1,4-benzoquinol <=> S-Adenosyl-L-homocysteine + 5-Methoxy-2-methyl-3-(all-trans-polyprenyl)benzene-1,4-diol (R09737, EC 2.1.1.201). Catalysed by demethylmenaquinone methyltransferase / 2-methoxy-6-polyprenyl-1,4-benzoquinol methylase: LWF01_12570.
UDP-glucose <=> UDP-glucuronate. UDP-glucose + H2O + 2 NAD+ <=> UDP-glucuronate + 2 NADH + 2 H+ (R00286, EC 1.1.1.22). Catalysed by UDPglucose 6-dehydrogenase: LWF01_09170.
Xylitol <=> D-Xylulose. Xylitol + NAD+ <=> D-Xylulose + NADH + H+ (R01896, EC 1.1.1.14). Catalysed by L-iditol 2-dehydrogenase: LWF01_03240.
D-Xylulose <=> D-Xylulose 5-phosphate. ATP + D-Xylulose <=> ADP + D-Xylulose 5-phosphate (R01639, EC 2.7.1.17). Catalysed by xylulokinase: xylB (LWF01_03305), LWF01_14660.
trans-Cinnamate <=> cis-3-(3-Carboxyethenyl)-3,5-cyclohexadiene-1,2-diol. trans-Cinnamate + Oxygen + NADH + H+ <=> cis-3-(3-Carboxyethenyl)-3,5-cyclohexadiene-1,2-diol + NAD+ (R06783, EC 1.14.12.19). Catalysed by 3-phenylpropionate/trans-cinnamate dioxygenase ferredoxin reductase component: LWF01_00480, LWF01_15140; 3-phenylpropionate/trans-cinnamate dioxygenase ferredoxin component: LWF01_08195.
(6Z,9Z,12Z,15Z,18Z,21Z)-Tetracosahexaenoyl-CoA => (2E,6Z,9Z,12Z,15Z,18Z,21Z)-Tetracosaheptaenoyl-CoA. (6Z,9Z,12Z,15Z,18Z,21Z)-Tetracosahexaenoyl-CoA + Oxygen <=> (2E,6Z,9Z,12Z,15Z,18Z,21Z)-Tetracosaheptaenoyl-CoA + Hydrogen peroxide (R07934, EC 1.3.3.6). Catalysed by acyl-CoA oxidase: LWF01_08005.
(6Z,9Z,12Z,15Z,18Z)-Tetracosapentaenoyl-CoA => (2E,6Z,9Z,12Z,15Z,18Z)-Tetracosahexaenoyl-CoA. (6Z,9Z,12Z,15Z,18Z)-Tetracosapentaenoyl-CoA + Oxygen <=> (2E,6Z,9Z,12Z,15Z,18Z)-Tetracosahexaenoyl-CoA + Hydrogen peroxide (R07950, EC 1.3.3.6). Catalysed by acyl-CoA oxidase: LWF01_08005.
N-Acetyl-L-citrulline <=> L-Citrulline. N-Acetyl-L-citrulline + H2O <=> Acetate + L-Citrulline (R09107, EC 3.5.1.16). Catalysed by acetylornithine deacetylase: LWF01_14555, LWF01_15200.
Anthraniloyl-CoA <=> 2-Methylquinolin-4-ol. Anthraniloyl-CoA + 2 Malonyl-CoA <=> 2-Methylquinolin-4-ol + 3 CO2 + 3 CoA (R12049, EC 2.3.1.-). Catalysed by acyl carrier protein: LWF01_06590.
Indoleglycerol phosphate <=> Indole. Indoleglycerol phosphate <=> Indole + D-Glyceraldehyde 3-phosphate (R02340, EC 4.2.1.20). Catalysed by tryptophan synthase alpha chain: trpA; tryptophan synthase beta chain: trpB.
2-Dehydropantoate <=> (R)-Pantoate. (R)-Pantoate + NADP+ <=> 2-Dehydropantoate + NADPH + H+ (R02472, EC 1.1.1.169). Catalysed by 2-dehydropantoate 2-reductase: LWF01_02105, LWF01_15425.
Acetate <=> Acetyl-CoA. ATP + Acetate + CoA <=> AMP + Diphosphate + Acetyl-CoA (R00235, EC 6.2.1.1). Catalysed by acetyl-CoA synthetase: acs (LWF01_13295), LWF01_17195.
2-Amino-3-carboxymuconate semialdehyde <=> 2-Aminomuconate semialdehyde. 2-Amino-3-carboxymuconate semialdehyde <=> 2-Aminomuconate semialdehyde + CO2 (R04323, EC 4.1.1.45). Catalysed by aminocarboxymuconate-semialdehyde decarboxylase: LWF01_17680.
5,10-Methylenetetrahydrofolate <=> 5-Methyltetrahydrofolate. 5-Methyltetrahydrofolate + NAD+ <=> 5,10-Methylenetetrahydrofolate + NADH + H+ (R07168, EC 1.5.1.54). Catalysed by methylenetetrahydrofolate reductase (NADH): LWF01_07835, LWF01_07945.
Thiamin monophosphate <=> Thiamine. Thiamin monophosphate + H2O <=> Thiamine + Orthophosphate (R02135, EC 3.1.3.100). Catalysed by ribosome biogenesis GTPase / thiamine phosphate phosphatase: rsgA (LWF01_04895), rsgA (LWF01_10190).
2-trans,6-trans-Farnesal <=> Farnesoic acid. 2-trans,6-trans-Farnesal + NAD+ + H2O <=> Farnesoic acid + NADH + H+ (R08146, EC 1.2.1.3). Catalysed by aldehyde dehydrogenase (NAD+): LWF01_01105, LWF01_01310, LWF01_02155.
(2S)-Lactyl-2-diphospho-5'-guanosine + 7,8-Didemethyl-8-hydroxy-5-deazariboflavin <=> Coenzyme F420-0. 7,8-Didemethyl-8-hydroxy-5-deazariboflavin + (2S)-Lactyl-2-diphospho-5'-guanosine <=> Coenzyme F420-0 + GMP (R09398, EC 2.7.8.28). Catalysed by LPPG:FO 2-phospho-L-lactate transferase: LWF01_11270.
